Cardiolipin Biosynthesis CL(20:5(5Z,8Z,11Z,14Z,17Z)/20:2(11Z,14Z)/16:0/20:5(5Z,8Z,11Z,14Z,17Z)) (PW248954)

Organism: Homo sapiens
Category: Metabolic

Summary
Cardiolipin (CL) is an important component of the inner mitochondrial membrane where it constitutes about 20% of the total lipid composition. It is essential for the optimal function of numerous enzymes that are involved in mitochondrial energy metabolism (Wikipedia). Cardiolipin biosynthesis occurs mainly in the mitochondria, but there also exists an alternative synthesis route for CDP-diacylglycerol that takes place in the endoplasmic reticulum. This second route may supplement this pathway. All membrane-localized enzymes are coloured dark green in the image. First, dihydroxyacetone phosphate (or glycerone phosphate) from glycolysis is used by the cytosolic enzyme glycerol-3-phosphate dehydrogenase [NAD(+)] to synthesize sn-glycerol 3-phosphate. Second, the mitochondrial outer membrane enzyme glycerol-3-phosphate acyltransferase esterifies an acyl-group to the sn-1 position of sn-glycerol 3-phosphate to form 1-acyl-sn-glycerol 3-phosphate (lysophosphatidic acid or LPA). Third, the enzyme 1-acyl-sn-glycerol-3-phosphate acyltransferase converts LPA into phosphatidic acid (PA or 1,2-diacyl-sn-glycerol 3-phosphate) by esterifying an acyl-group to the sn-2 position of the glycerol backbone. PA is then transferred to the inner mitochondrial membrane to continue cardiolipin synthesis. Fourth, magnesium-dependent phosphatidate cytidylyltransferase catalyzes the conversion of PA into CDP-diacylglycerol. Fifth, CDP-diacylglycerol--glycerol-3-phosphate 3-phosphatidyltransferase synthesizes phosphatidylglycerophosphate (PGP). Sixth, phosphatidylglycerophosphatase and protein-tyrosine phosphatase dephosphorylates PGP to form phosphatidylglycerol (PG). Last, cardiolipin synthase catalyzes the synthesis of cardiolipin by transferring a phosphatidyl group from a second CDP-diacylglycerol to PG. It requires a divalent metal cation cofactor.

Reactions among these elements
1. Dihydroxyacetone phosphate + NADH => Glycerol 3-phosphate + NAD; catalyst: Glycerol-3-phosphate dehydrogenase [NAD(+)], cytoplasmic (GPD1)
2. Eicosapentaenoyl-CoA + Glycerol 3-phosphate => Coenzyme A + LysoPA(20:5(5Z,8Z,11Z,14Z,17Z)/0:0); catalyst: Glycerol-3-phosphate acyltransferase (GPAM)

Proteins
Glycerol-3-phosphate dehydrogenase [NAD(+)], cytoplasmic (GPD1, P21695); 1-Acyl-sn-glycerol-3-phosphate acyltransferase epsilon (AGPAT5, Q9NUQ2); Phosphatidate cytidylyltransferase 2 (CDS2, O95674); CDP-diacylglycerol--glycerol-3-phosphate 3-phosphatidyltransferase, mitochondrial (PGS1, Q32NB8); Phosphatidylglycerophosphatase and protein-tyrosine phosphatase 1 (PTPMT1, Q8WUK0); Cardiolipin synthase (CRLS1, Q9UJA2); Glycerol-3-phosphate acyltransferase

Genes in the diagram
GPAM

Metabolites
CDP-DG(16:0/20:5(5Z,8Z,11Z,14Z,17Z)); Coenzyme A; Cytidine monophosphate; Cytidine triphosphate; Dihydroxyacetone phosphate; Eicosadienoyl-CoA; Eicosapentaenoyl-CoA; Glycerol 3-phosphate; Hydrogen Ion; LysoPA(20:5(5Z,8Z,11Z,14Z,17Z)/0:0); NAD; NADH; PA(20:5(5Z,8Z,11Z,14Z,17Z)/20:2(11Z,14Z)); PG(16:0/16:0); Phosphate; Pyrophosphate; Water

References
PMID 16678169, PMID 21173190, PMID 22409430, PMID 18238778